One subsystem of AGORA2 Bacillus cereus HuA2 9, a genome-scale metabolic model of Bacillus cereus HuA2 9, version 2.01: 21 reactions and 33 genes.

reaction | equation | compartment | EC | gene rule | PMID
ATP:2-deoxy-5-hydroxymethylcytidine-5-diphosphate phosphotransferase | 2-Deoxy-5-hydroxymethylcytidine-5-diphosphate + ATP ⇌ 2-Deoxy-5-hydroxymethylcytidine-5-triphosphate + ADP | cytosol | - | WP_000415879.1 | -
Cytosine Deaminase | cytosine + H2O + H+ → Ammonium + uracil | cytosol | 3.5.4.1 | IG9_RS10410 | -
Pyrimidine-Nucleoside Phosphorylase (Uracil) | phosphate + Uridine ⇌ alpha-D-Ribose 1-phosphate + uracil | cytosol | 2.4.2.2, 2.4.2.3 | IG9_RS15500 or IG9_RS08435 or WP_002067030.1 or WP_002141297.1 | -
pyrimidine nucleoside phosphorylase cytosine | cytosine + alpha-D-Ribose 1-phosphate ⇌ Cytidine + phosphate | cytosol | 2.4.2.2 | WP_002141297.1 or IG9_RS08435 or WP_002067030.1 or IG9_RS15500 | -
Cytidine Deaminase | Cytidine + H2O + H+ → Ammonium + Uridine | cytosol | 3.5.4.5 | (WP_002158324.1 or IG9_RS15495 or WP_016092330.1 or IG9_RS09495) or IG9_RS08915 | -
dCTP aminohydrolase (dUMP-forming) | dCTP + 2 H2O → dUMP + Ammonium + Diphosphate | cytosol | - | IG9_RS09495 or WP_016092330.1 or IG9_RS15495 or WP_002158324.1 | -
5-Nucleotidase (dUMP) | dUMP + H2O → Deoxyuridine + phosphate | cytosol | 3.1.3.5, 3.1.3.89 | IG9_RS08510 or IG9_RS19670 | -
NAD dependent dihydoorotic acid dehydrogenase | (S)-dihydroorotate + NAD+ → H+ + NADH + Orotate | cytosol | - | 1053204.3.1536_11.peg or 1053204.3.1537_10.peg | -
Dihydropyrimidinase (5, 6-Dihydrouracil) | 5,6-dihydrouracil + H2O → N-carbamoyl-beta-alaninate + H+ | cytosol | 3.5.2.2 | IG9_RS04520 or IG9_RS17775 or IG9_RS00420 or IG9_RS00225 or IG9_RS14015 | -
DUTP Diphosphatase | dUTP + H2O → dUMP + H+ + Diphosphate | cytosol | 3.6.1.-, 3.6.1.23, 3.6.1.9 | IG9_RS00515 or WP_016092542.1 or WP_016093750.1 or WP_016094052.1 or WP_002086752.1 or IG9_RS17815 or WP_002085252.1 or IG9_RS21155 or IG9_RS28755 | -
5-Methylcytosine aminohydrolase | 5-Methylcytosine + H2O + H+ → Ammonium + Thymine | cytosol | 3.5.4.1 | IG9_RS10410 | -
5, 6-Dihydrothymine:NAD+ Oxidoreductase | H+ + NADH + Thymine → 5,6-dihydrothymine + NAD+ | cytosol | 1.3.1.1 | IG9_RS02140 or WP_016091626.1 | -
Dihydropyrimidinase (Dihydrothymine) | 5,6-dihydrothymine + H2O → 3-Ureidoisobutyrate + H+ | cytosol | 3.5.2.2 | IG9_RS04520 or IG9_RS17775 or IG9_RS00420 or IG9_RS00225 or IG9_RS14015 | -
5-Nucleotidase (UMP) | H2O + UMP → phosphate + Uridine | cytosol | 3.1.3.5 | IG9_RS08510 or IG9_RS19670 | -
5-Nucleotidase (CMP) | CMP + H2O → Cytidine + phosphate | cytosol | 3.1.3.5, 3.1.3.91 | IG9_RS19670 or IG9_RS08510 | -
5-Nucleotidase (dTMP) | dTMP + H2O → phosphate + Thymidine | cytosol | 3.1.3.35, 3.1.3.5, 3.1.3.89 | IG9_RS19670 or IG9_RS08510 | -
5, 6-Dihydrouracil:NAD+ Oxidoreductase | 5,6-dihydrouracil + NAD+ → H+ + NADH + uracil | cytosol | 1.3.1.1 | WP_016091626.1 or IG9_RS02140 | -
dCMP deaminase irreversible | dCMP + H2O + H+ → dUMP + Ammonium | cytosol | - | IG9_RS09615 | -
Deoxycytidine Deaminase | Deoxycytidine + H2O + H+ → Deoxyuridine + Ammonium | cytosol | 3.5.4.5 | (WP_016092330.1 or IG9_RS15495 or WP_002158324.1 or IG9_RS09495) or IG9_RS08915 | -
5-Nucleotidase (dCMP) | dCMP + H2O → Deoxycytidine + phosphate | cytosol | 3.1.3.5, 3.1.3.89 | IG9_RS19670 or IG9_RS08510 | -
ATP:Deoxycitidine 5-Phosphotransferase | ATP + Deoxycytidine → ADP + dCMP + H+ | cytosol | 2.7.1.74 | WP_002009620.1 | -

Subsystem: Pyrimidine catabolism